Nucleotide interconversion in Streptococcus agalactiae BSU252
Subsystem of AGORA2 Streptococcus agalactiae BSU252, a genome-scale metabolic model of Streptococcus agalactiae BSU252, version 2.01. It holds 70 reactions and 51 genes.

1. 2,3-Cyclic UMP 3-nucleotidohydrolase (23PDE2), EC 3.1.4.16
   2,3-cyclic UMP(1-) + H2O -> 3-UMP(2-) + H+  (cytosol)
   Genes: WP_000033919.1 or SAG0092_RS114145

2. 2,3-Cyclic CMP 3-nucleotidohydrolase (23PDE4), EC 3.1.4.16
   2,3-Cyclic CMP + H2O -> 3-cmp + H+  (cytosol)
   Genes: SAG0092_RS114145 or WP_000033919.1

3. 2,3-Cyclic AMP 3-nucleotidohydrolase (23PDE7), EC 3.1.4.16
   2,3-Cyclic AMP + H2O -> 3-AMP(2-) + H+  (cytosol)
   Genes: SAG0092_RS114145 or WP_000033919.1

4. 2,3-Cyclic GMP 3-nucleotidohydrolase (23PDE9), EC 3.1.4.16
   2,3-Cyclic GMP + H2O -> 3-GMP + H+  (cytosol)
   Genes: WP_000033919.1 or SAG0092_RS114145

5. Adenylate Kinase (ADK1), EC 2.7.4.3
   AMP + ATP <-> 2 ADP  (cytosol)
   Genes: 1105277.3.1487_17.peg

6. Adentylate Kinase (GTP) (ADK3), EC 2.7.4.10, 2.7.4.4
   AMP + GTP <-> ADP + GDP  (cytosol)
   Genes: 1105277.3.1487_17.peg

7. Adenylate Cyclase (ADNCYC), EC 4.6.1.1
   ATP -> 3,5-cyclic AMP(1-) + Diphosphate  (cytosol)
   Genes: (WP_000149081.1 or SAG0092_RS111070) or (SAG0092_RS111070 or WP_000149081.1)

8. ADPribose Diphosphatase (ADPRDP), EC 3.6.1.13
   ADPribose + H2O -> AMP + 2 H+ + alpha-D-Ribose 5-phosphate  (cytosol)
   Genes: SAG0092_RS115170 or QOR44_RS07540 [WP_000344991.1]

9. 3, 5-Bisphosphate Nucleotidase (BPNT), EC 3.1.3.7, 3.1.3.97
   H2O + adenosine 3,5-bismonophosphate(4-) -> AMP + phosphate  (cytosol)

10. ATPcytidine 5-Phosphotransferase (CYTDK1), EC 2.7.1.213, 2.7.1.48
   ATP + Cytidine -> ADP + CMP + H+  (cytosol)
   Genes: SAG0092_RS117070 or udk [WP_001227823.1]

11. cytidine kinase (GTP) (CYTDK2), EC 2.7.1.213, 2.7.1.48
   Cytidine + GTP -> CMP + GDP + H+  (cytosol)
   Genes: SAG0092_RS117070 or udk [WP_001227823.1]

12. Cytidylate Kinase (CMP) (CYTK1), EC 2.7.4.14, 2.7.4.25
   ATP + CMP <-> ADP + CDP  (cytosol)
   Genes: SAG0092_RS111915 or WP_001084717.1

13. adenylate kinase (CTP) (ADK5)
   AMP + CTP <-> ADP + CDP  (cytosol)
   Genes: 1105277.3.1487_17.peg

14. Nucleoside-Diphosphate Kinase (ATP:CDP) (NDPK3), EC 2.7.4.6
   ATP + CDP <-> ADP + CTP  (cytosol)
   Genes: SAG0092_RS116720 or WP_000438314.1

15. ribonucleoside-triphosphate reductase (CTP) (RNTR3), EC 1.17.4.2
   CTP + Reduced thioredoxin -> dCTP + H2O + Oxidized thioredoxin  (cytosol)
   Genes: SAG0092_RS112595

16. adenylate kinase (dCTP) (ADK8)
   AMP + dCTP <-> ADP + dCDP  (cytosol)
   Genes: 1105277.3.1487_17.peg

17. Cytidylate Kinase (dCMP) (CYTK2), EC 2.7.4.13, 2.7.4.14, 2.7.4.25
   ATP + dCMP <-> ADP + dCDP  (cytosol)
   Genes: WP_001084717.1 or SAG0092_RS111915

18. Nucleoside-Diphosphate Kinase (ATP:dCDP) (NDPK7), EC 2.7.4.6
   ATP + dCDP <-> ADP + dCTP  (cytosol)
   Genes: SAG0092_RS116720 or WP_000438314.1

19. Ribonucleoside-Diphosphate Reductase (CDP) (RNDR3), EC 1.17.4.1
   CDP + Reduced thioredoxin -> dCDP + H2O + Oxidized thioredoxin  (cytosol)
   Genes: (SAG0092_RS119910 or SAG0092_RS117110) and (SAG0092_RS114140 or SAG0092_RS119915) and (SAG0092_RS119920 or SAG0092_RS117105)

20. Deoxyuridine Kinase (ATP:Deoxyuridine) (DURIK1), EC 2.7.1.145, 2.7.1.21
   ATP + Deoxyuridine -> ADP + dUMP + H+  (cytosol)
   Genes: SAG0092_RS110985 or WP_000068112.1

21. Thymidylate Synthase (TMDS), EC 2.1.1.45
   dUMP + 5,10-Methylenetetrahydrofolate -> 7,8-Dihydrofolate + dTMP  (cytosol)
   Genes: 1105277.3.145_20.peg

22. DTMP Kinase (DTMPK), EC 2.7.4.12, 2.7.4.13, 2.7.4.9
   ATP + dTMP -> ADP + dTDP  (cytosol)
   Genes: SAG0092_RS115325 or WP_000715594.1

23. adenylate kinase (dTTP) (ADK10)
   AMP + dTTP <-> ADP + dTDP  (cytosol)
   Genes: 1105277.3.1487_17.peg

24. Nucleoside-Diphosphate Kinase (ATP:dTDP) (NDPK4), EC 2.7.4.6
   ATP + dTDP <-> ADP + dTTP  (cytosol)
   Genes: SAG0092_RS116720 or WP_000438314.1

25. ATP:dUMP Phosphotransferase (URIDK3), EC 3.2.1.18
   ATP + dUMP <-> ADP + dUDP  (cytosol)
   Genes: (gmk [WP_000003861.1] or SAG0092_RS119545) or WP_000715594.1

26. adenylate kinase (dUTP) (ADK11)
   AMP + dUTP <-> ADP + dUDP  (cytosol)
   Genes: 1105277.3.1487_17.peg

27. Nucleoside-Diphosphate Kinase (ATP:dUDP) (NDPK6), EC 2.7.4.6
   ATP + dUDP <-> ADP + dUTP  (cytosol)
   Genes: SAG0092_RS116720 or WP_000438314.1

28. Deoxyuridine Phosphorylase (DURIPP), EC 2.4.2.1, 2.4.2.2, 2.4.2.3, 2.4.2.4
   Deoxyuridine + phosphate <-> 2-Deoxy-D-ribose 1-phosphate + uracil  (cytosol)
   Genes: (SAG0092_RS111505 or SAG0092_RS111515) or (WP_001866071.1 or deoD [WP_000022113.1] or WP_000173387.1)

29. Nucleoside-Diphosphate Kinase (ATP:GDP) (NDPK1), EC 2.7.4.6
   ATP + GDP <-> ADP + GTP  (cytosol)
   Genes: SAG0092_RS116720 or WP_000438314.1

30. Nucleoside-Diphosphate Kinase (ATP:DIDP) (NDPK10), EC 2.7.4.6
   ATP + dIDP <-> ADP + dITP(4-)  (cytosol)
   Genes: WP_000438314.1

31. Nucleoside-Diphosphate Kinase (ATP:UDP) (NDPK2), EC 2.7.4.6
   ATP + UDP <-> ADP + UTP  (cytosol)
   Genes: 1105277.3.686_16.peg

32. CTP Synthase (NH3) (CTPS1), EC 6.3.4.2
   ATP + Ammonium + UTP -> ADP + CTP + 2 H+ + phosphate  (cytosol)
   Genes: SAG0092_RS112205 or (WP_000514047.1 or SAG0092_RS112295)

33. UTPcytidine 5-phosphotransferase (CYTDK4), EC 2.7.1.48
   Cytidine + UTP -> CMP + H+ + UDP  (cytosol)
   Genes: SAG0092_RS117070 or udk [WP_001227823.1]

34. ribonucleoside-triphosphate reductase (UTP) (RNTR4), EC 1.17.4.2
   Reduced thioredoxin + UTP -> dUTP + H2O + Oxidized thioredoxin  (cytosol)
   Genes: SAG0092_RS112595

35. Uridine triphosphate:AMP phosphotransferase (UTPATPT), EC 2.7.4.10
   AMP + UTP <-> ADP + UDP  (cytosol)
   Genes: 1105277.3.1487_17.peg

36. ATP:nucleoside-phosphate phosphotransferase (NPPH)
   ATP + Nucleoside phosphate <-> ADP + Nucleoside diphosphate  (cytosol)
   Genes: SAG0092_RS119545 or gmk [WP_000003861.1]

37. 5-Nucleotidase (AMP) (NTD7), EC 3.1.3.5
   AMP + H2O -> Adenosine + phosphate  (cytosol)
   Genes: SAG0092_RS119210

38. Adenosine Kinase (ADNK1), EC 2.7.1.20, 2.7.1.74
   Adenosine + ATP -> ADP + AMP + H+  (cytosol)
   Genes: SAG0092_RS114970 or WP_000930245.1

39. Purine-Nucleoside Phosphorylase (Adenosine) (PUNP1), EC 2.4.2.1
   Adenosine + phosphate <-> Adenine + alpha-D-Ribose 1-phosphate  (cytosol)
   Genes: (SAG0092_RS111505 or SAG0092_RS111515) or (WP_001866071.1 or deoD [WP_000022113.1] or WP_000173387.1)

40. Purine-Nucleoside Phosphorylase (Xanthosine) (PUNP7), EC 2.4.2.-, 2.4.2.1
   phosphate + xanthosine <-> alpha-D-Ribose 1-phosphate + Xanthine  (cytosol)
   Genes: (SAG0092_RS111515 or SAG0092_RS111505) or (WP_000173387.1 or deoD [WP_000022113.1] or WP_001866071.1)

41. Ribonucleoside-Diphosphate Reductase (ADP) (RNDR1), EC 1.17.4.1
   ADP + Reduced thioredoxin -> dADP + H2O + Oxidized thioredoxin  (cytosol)
   Genes: (SAG0092_RS114140 or SAG0092_RS119915) and (SAG0092_RS117105 or SAG0092_RS119920) and (SAG0092_RS117110 or SAG0092_RS119910)

42. adenylate kinase (dATP) (ADK7)
   AMP + dATP <-> ADP + dADP  (cytosol)
   Genes: 1105277.3.1487_17.peg

43. guanylate kinase (GMPdATP) (GK2), EC 2.7.4.8
   dATP + GMP <-> dADP + GDP  (cytosol)
   Genes: SAG0092_RS119545 or gmk [WP_000003861.1]

44. Nucleoside-Diphosphate Kinase (ATP:dADP) (NDPK8), EC 2.7.4.6
   ATP + dADP <-> ADP + dATP  (cytosol)
   Genes: SAG0092_RS116720 or WP_000438314.1

45. ATP:AMP Phosphotransferase Ec:2.7.4.11 (r0345)
   ATP + dAMP(2-) <-> ADP + dADP  (cytosol)
   Genes: SAG0092_RS112900 or WP_001050420.1

46. Ribonucleoside-Diphosphate Reductase (GDP) (RNDR2), EC 1.17.4.1
   GDP + Reduced thioredoxin -> dGDP + H2O + Oxidized thioredoxin  (cytosol)
   Genes: (SAG0092_RS117110 or SAG0092_RS119910) and (SAG0092_RS114140 or SAG0092_RS119915) and (SAG0092_RS117105 or SAG0092_RS119920)

47. adenylate kinase (dGTP) (ADK9)
   AMP + dGTP <-> ADP + dGDP  (cytosol)
   Genes: 1105277.3.1487_17.peg

48. Deoxyguanylate Kinase (dGMP:ATP) (DGK1), EC 2.7.4.12, 2.7.4.13, 2.7.4.8
   ATP + dGMP <-> ADP + dGDP  (cytosol)
   Genes: (gmk [WP_000003861.1] or SAG0092_RS119545) or (SAG0092_RS119545 or gmk [WP_000003861.1])

49. Nucleoside-Diphosphate Kinase (ATP:dGDP) (NDPK5), EC 2.7.4.6
   ATP + dGDP <-> ADP + dGTP  (cytosol)
   Genes: SAG0092_RS116720 or WP_000438314.1

50. Nucleoside triphosphate tripolyhydrolase (NTPTP1), EC 3.1.5.1
   dGTP + H2O -> Deoxyguanosine + triphosphate(5-)  (cytosol)
   Genes: SAG0092_RS113330

51. ATP:Deoxyguanosine 5-Phosphotransferase (r0456), EC 2.7.1.113
   ATP + Deoxyguanosine -> ADP + dGMP + H+  (cytosol)
   Genes: ((WP_000909527.1 or SAG0092_RS114450) and SAG0092_RS114450) or SAG0092_RS114450

52. 5-Nucleotidase (dGMP) (NTD8), EC 3.1.3.5, 3.1.3.89
   dGMP + H2O -> Deoxyguanosine + phosphate  (cytosol)
   Genes: SAG0092_RS119210

53. adenylate kinase (Inorganic triphosphate) (ADK2), EC 2.7.4.3
   AMP + triphosphate(5-) <-> ADP + Diphosphate  (cytosol)
   Genes: SAG0092_RS112900 or WP_001050420.1

54. Ribonucleoside-Diphosphate Reductase (UDP) (RNDR4), EC 1.17.4.1
   Reduced thioredoxin + UDP -> dUDP + H2O + Oxidized thioredoxin  (cytosol)
   Genes: (SAG0092_RS119910 or SAG0092_RS117110) and (SAG0092_RS117105 or SAG0092_RS119920) and (SAG0092_RS114140 or SAG0092_RS119915)

55. ribonucleoside-triphosphate reductase (ATP) (RNTR1), EC 1.17.4.2
   ATP + Reduced thioredoxin -> dATP + H2O + Oxidized thioredoxin  (cytosol)
   Genes: SAG0092_RS112595

56. ribonucleoside-triphosphate reductase (GTP) (RNTR2), EC 1.17.4.2
   GTP + Reduced thioredoxin -> dGTP + H2O + Oxidized thioredoxin  (cytosol)
   Genes: SAG0092_RS112595

57. Thymidine Kinase (ATP:Thymidine) (TMDK1), EC 2.7.1.145, 2.7.1.21
   ATP + Thymidine -> ADP + dTMP + H+  (cytosol)
   Genes: SAG0092_RS110985 or WP_000068112.1

58. UMP Kinase (UMPK), EC 2.7.4.14, 2.7.4.22, 2.7.4.4
   ATP + UMP <-> ADP + UDP  (cytosol)
   Genes: (WP_001050420.1 or SAG0092_RS112900) or (gmk [WP_000003861.1] or SAG0092_RS119545)

59. Adenylosuccinate Synthase (ADSS), EC 6.3.4.4
   L-aspartate + GTP + IMP -> N6-(1,2-Dicarboxyethyl)-AMP + GDP + 2 H+ + phosphate  (cytosol)
   Genes: 1105277.3.729.peg

60. ITPcytidine 5-phosphotransferase (CYTDK3), EC 2.7.4.14
   Cytidine + ITP(3-) -> CMP + H+ + IDP(3-)  (cytosol)
   Genes: SAG0092_RS111915 or WP_001084717.1

61. Nucleoside-Diphosphate Kinase (ATP:IDP) (NDPK9), EC 2.7.4.6
   ATP + IDP(3-) <-> ADP + ITP(3-)  (cytosol)
   Genes: SAG0092_RS116720 or WP_000438314.1

62. Deoxyadenosine Deaminase (DADA), EC 3.5.4.4
   2-deoxyadenosine + H2O + H+ -> Deoxyinosine + Ammonium  (cytosol)
   Genes: WP_000189639.1 or SAG0092_RS113205

63. Deoxyadenosine Kinase (DADNK), EC 2.7.1.145, 2.7.1.74, 2.7.1.76
   ATP + 2-deoxyadenosine -> ADP + dAMP(2-) + H+  (cytosol)
   Genes: (SAG0092_RS114450 or WP_000909527.1) and SAG0092_RS114450

64. 5-Nucleotidase (dAMP) (NTD6), EC 3.1.3.5, 3.1.3.89
   dAMP(2-) + H2O -> 2-deoxyadenosine + phosphate  (cytosol)
   Genes: SAG0092_RS119210

65. Guanylate Kinase (GMP:ATP) (GK1), EC 2.7.4.8
   ATP + GMP <-> ADP + GDP  (cytosol)
   Genes: (gmk [WP_000003861.1] or SAG0092_RS119545) or (gmk [WP_000003861.1] or SAG0092_RS119545)

66. GMP Reductase (GMPR), EC 1.7.1.7
   GMP + 2 H+ + NADPH -> IMP + NADP+ + Ammonium  (cytosol)
   Genes: 1105277.3.1855.peg

67. IMP Dehydrogenase (IMPD), EC 1.1.1.205
   H2O + IMP + NAD+ -> H+ + NADH + Xanthosine 5-phosphate  (cytosol)
   Genes: 1105277.3.1975_19.peg or 1105277.3.800_19.peg

68. GMP Synthase (GMPS2), EC 6.3.5.2
   ATP + L-glutamine + H2O + Xanthosine 5-phosphate -> AMP + L-glutamate + GMP + 2 H+ + Diphosphate  (cytosol)
   Genes: 1105277.3.246_17.peg

69. 5-Nucleotidase (GMP) (NTD9), EC 3.1.3.5
   GMP + H2O -> Guanosine + phosphate  (cytosol)
   Genes: SAG0092_RS119210

70. 5-Nucleotidase (XMP) (NTD10), EC 3.1.3.5
   H2O + Xanthosine 5-phosphate -> phosphate + xanthosine  (cytosol)
   Genes: SAG0092_RS119210